Pathway: Naphthalene degradation - Corynebacterium pseudotuberculosis P54B96
KEGG pathway cpp00626
Organism: Corynebacterium pseudotuberculosis P54B96 (Prokaryotes > Bacteria > Actinomycetota > Corynebacterium)
Genes are placed on KEGG's reference pathway by orthology. The organism may not use every step.
Class: Metabolism > Xenobiotics biodegradation and metabolism

## Reactions
  1-Hydroxymethylnaphthalene => 1-Naphthaldehyde. 1-Hydroxymethylnaphthalene + NAD+ <=> 1-Naphthaldehyde + NADH + H+ (R06917, EC 1.1.1.1). Catalysed by alcohol dehydrogenase, propanol-preferring: adhA (CpP54B96_1922).
  (2-Naphthyl)methanol => 2-Naphthaldehyde. (2-Naphthyl)methanol + NAD+ <=> 2-Naphthaldehyde + NADH + H+ (R06927, EC 1.1.1.1). Catalysed by alcohol dehydrogenase, propanol-preferring: adhA.
